A KEGG organism pathway
Organism: Staphylococcus aureus Bmb9393 (MRSA) (Prokaryotes > Bacteria > Bacilli > Staphylococcus) (part 4 of 6)
The steps and any description are KEGG's general ones. This genome's genes are matched to them by orthology.

Reaction sequence 62 (genes listed for only part of it):
(2) 1,2-Diacyl-sn-glycerol <=> 1-Acylglycerol. 1,2-Diacyl-sn-glycerol + H2O <=> 1-Acylglycerol + Fatty acid (R02687, EC 3.1.1.3). Catalysed by triacylglycerol lipase: lip2, lip1.
(3) 1-Acylglycerol <=> Glycerol. Reaction R01351. No gene is listed for this step.

Reaction sequence 63 (genes listed for only part of it):
(1) D-Galactose <=> alpha-D-Galactose (R10619, EC 5.1.3.3). Catalysed by aldose 1-epimerase: SABB_01336.
(2) alpha-D-Galactose <=> alpha-D-Galactose 1-phosphate. Reaction R01092. No gene is listed for this step.
(3) alpha-D-Galactose 1-phosphate + UDP-glucose <=> UDP-alpha-D-galactose + D-Glucose 1-phosphate. Reaction R00955. No gene is listed for this step.
(4) UDP-alpha-D-galactose <=> UDP-glucose. UDP-glucose <=> UDP-alpha-D-galactose (R00291, EC 5.1.3.2). Catalysed by UDP-glucose 4-epimerase: SABB_01713.

Further reactions:
- (S)-3-Hydroxyhexadecanoyl-CoA <=> 3-Oxopalmitoyl-CoA. (S)-3-Hydroxyhexadecanoyl-CoA + NAD+ <=> 3-Oxopalmitoyl-CoA + NADH + H+ (R04737, EC 1.1.1.35). Catalysed by 3-hydroxyacyl-CoA dehydrogenase: SABB_01620.
- 3-Oxopalmitoyl-CoA <=> Tetradecanoyl-CoA + Acetyl-CoA. Tetradecanoyl-CoA + Acetyl-CoA <=> CoA + 3-Oxopalmitoyl-CoA (R03991, EC 2.3.1.16). Catalysed by acetyl-CoA acyltransferase: SABB_01621.
- (S)-3-Hydroxytetradecanoyl-CoA <=> 3-Oxotetradecanoyl-CoA. (S)-3-Hydroxytetradecanoyl-CoA + NAD+ <=> 3-Oxotetradecanoyl-CoA + NADH (R04739, EC 1.1.1.35). Catalysed by 3-hydroxyacyl-CoA dehydrogenase: SABB_01620.
- 3-Oxotetradecanoyl-CoA <=> Lauroyl-CoA + Acetyl-CoA. Lauroyl-CoA + Acetyl-CoA <=> CoA + 3-Oxotetradecanoyl-CoA (R03858, EC 2.3.1.16). Catalysed by acetyl-CoA acyltransferase: SABB_01621.
- (S)-3-Hydroxydodecanoyl-CoA <=> 3-Oxododecanoyl-CoA. (S)-3-Hydroxydodecanoyl-CoA + NAD+ <=> 3-Oxododecanoyl-CoA + NADH + H+ (R04741, EC 1.1.1.35). Catalysed by 3-hydroxyacyl-CoA dehydrogenase: SABB_01620.
- 3-Oxododecanoyl-CoA <=> Decanoyl-CoA + Acetyl-CoA. Decanoyl-CoA + Acetyl-CoA <=> CoA + 3-Oxododecanoyl-CoA (R04742, EC 2.3.1.16). Catalysed by acetyl-CoA acyltransferase: SABB_01621.
- (S)-Hydroxydecanoyl-CoA <=> 3-Oxodecanoyl-CoA. (S)-Hydroxydecanoyl-CoA + NAD+ <=> 3-Oxodecanoyl-CoA + NADH + H+ (R04743, EC 1.1.1.35). Catalysed by 3-hydroxyacyl-CoA dehydrogenase: SABB_01620.
- 3-Oxodecanoyl-CoA <=> Octanoyl-CoA + Acetyl-CoA. Octanoyl-CoA + Acetyl-CoA <=> CoA + 3-Oxodecanoyl-CoA (R03778, EC 2.3.1.16). Catalysed by acetyl-CoA acyltransferase: SABB_01621.
- (S)-3-Hydroxyoctanoyl-CoA <=> 3-Oxooctanoyl-CoA. (S)-3-Hydroxyoctanoyl-CoA + NAD+ <=> 3-Oxooctanoyl-CoA + NADH + H+ (R04745, EC 1.1.1.35). Catalysed by 3-hydroxyacyl-CoA dehydrogenase: SABB_01620.
- 3-Oxooctanoyl-CoA <=> Hexanoyl-CoA + Acetyl-CoA. Hexanoyl-CoA + Acetyl-CoA <=> CoA + 3-Oxooctanoyl-CoA (R04747, EC 2.3.1.16). Catalysed by acetyl-CoA acyltransferase: SABB_01621.
- (S)-Hydroxyhexanoyl-CoA <=> 3-Oxohexanoyl-CoA. (S)-Hydroxyhexanoyl-CoA + NAD+ <=> 3-Oxohexanoyl-CoA + NADH + H+ (R04748, EC 1.1.1.35). Catalysed by 3-hydroxyacyl-CoA dehydrogenase: SABB_01620.
- 3-Oxohexanoyl-CoA <=> Butanoyl-CoA + Acetyl-CoA. Acetyl-CoA + Butanoyl-CoA <=> CoA + 3-Oxohexanoyl-CoA (R01177, EC 2.3.1.16, 2.3.1.9). Catalysed by acetyl-CoA C-acetyltransferase: vraB, SABB_02275; acetyl-CoA acyltransferase: SABB_01621.
- (S)-3-Hydroxybutanoyl-CoA <=> Acetoacetyl-CoA. (S)-3-Hydroxybutanoyl-CoA + NAD+ <=> Acetoacetyl-CoA + NADH + H+ (R01975, EC 1.1.1.35). Catalysed by 3-hydroxyacyl-CoA dehydrogenase: SABB_01620.
- Propenoyl-CoA <=> Propanoyl-CoA. Propanoyl-CoA + NADP+ <=> Propenoyl-CoA + NADPH + H+ (R00919, EC 1.3.1.-). Catalysed by acrylyl-CoA reductase (NADPH): SABB_01303.
- Catechol <=> 2-Hydroxymuconate semialdehyde. Catechol + Oxygen <=> 2-Hydroxymuconate semialdehyde (R00816, EC 1.13.11.2). Catalysed by catechol 2,3-dioxygenase: SABB_00310, SABB_01161.
- 2-Hydroxymuconate <=> gamma-Oxalocrotonate (R03966, EC 5.3.2.6). Catalysed by 4-oxalocrotonate tautomerase: SABB_06126.
- Acetaldehyde <=> Acetyl-CoA. Acetaldehyde + CoA + NAD+ <=> Acetyl-CoA + NADH + H+ (R00228, EC 1.2.1.10). Catalysed by acetaldehyde dehydrogenase / alcohol dehydrogenase: adhE (SABB_01693).
- 4-Methylcatechol <=> 2-Hydroxy-5-methyl-cis,cis-muconic semialdehyde. 4-Methylcatechol + Oxygen <=> 2-Hydroxy-5-methyl-cis,cis-muconic semialdehyde (R05295, EC 1.13.11.2). Catalysed by catechol 2,3-dioxygenase: SABB_00310, SABB_01161.
- 2-Hydroxy-5-methyl-cis,cis-muconate <=> 2-Oxo-5-methyl-cis-muconate (R05389, EC 5.3.2.6). Catalysed by 4-oxalocrotonate tautomerase: SABB_06126.
- 3-Oxo-OPC8-CoA <=> OPC6-CoA. OPC6-CoA + Acetyl-CoA <=> CoA + 3-Oxo-OPC8-CoA (R07891, EC 2.3.1.16). Catalysed by acetyl-CoA acyltransferase: SABB_01621.
- 3-Oxo-OPC6-CoA <=> OPC4-CoA. OPC4-CoA + Acetyl-CoA <=> CoA + 3-Oxo-OPC6-CoA (R07895, EC 2.3.1.16). Catalysed by acetyl-CoA acyltransferase: SABB_01621.
- 3-Oxo-OPC4-CoA <=> (+)-7-Isojasmonic acid CoA. (+)-7-Isojasmonic acid CoA + Acetyl-CoA <=> CoA + 3-Oxo-OPC4-CoA (R07899, EC 2.3.1.16). Catalysed by acetyl-CoA acyltransferase: SABB_01621.
- Pyruvate <=> Oxaloacetate. ATP + Pyruvate + HCO3- <=> ADP + Orthophosphate + Oxaloacetate (R00344, EC 6.4.1.1). Catalysed by pyruvate carboxylase: SABB_06107.
- 2-Oxoglutarate <=> L-Glutamate. L-Glutamate + NADP+ + H2O <=> 2-Oxoglutarate + Ammonia + NADPH + H+ (R00248, EC 1.4.1.13). Catalysed by glutamate synthase (NADPH) large chain: gltA (SABB_02164); glutamate synthase (NADPH) small chain: gltB (SABB_02163).
- D-Erythrose 4-phosphate + Glycerone phosphate <=> Sedoheptulose 1,7-bisphosphate. Sedoheptulose 1,7-bisphosphate <=> Glycerone phosphate + D-Erythrose 4-phosphate (R01829, EC 4.1.2.13). Catalysed by fructose-bisphosphate aldolase, class I: fda; fructose-bisphosphate aldolase, class II: fba.
- 5'-Methylthioadenosine <=> 5-Methylthio-D-ribose. 5'-Methylthioadenosine + H2O <=> Adenine + 5-Methylthio-D-ribose (R01401, EC 3.2.2.9). Catalysed by adenosylhomocysteine nucleosidase: mtnN.
- 5'-Methylthioadenosine <=> S-Methyl-5-thio-D-ribose 1-phosphate. 5'-Methylthioadenosine + Orthophosphate <=> Adenine + S-Methyl-5-thio-D-ribose 1-phosphate (R01402, EC 2.4.2.28). Catalysed by purine-nucleoside/S-methyl-5'-thioadenosine phosphorylase / adenosine deaminase: SABB_00317.
- CTP + D-Ribitol 5-phosphate <=> CDP-ribitol. CTP + D-Ribitol 5-phosphate <=> Diphosphate + CDP-ribitol (R02921, EC 2.7.7.40). Catalysed by D-ribitol-5-phosphate cytidylyltransferase: ispD2 (SABB_01597), ispD1 (SABB_03069).
- Glutaryl-CoA <=> Crotonoyl-CoA. Glutaryl-CoA + Electron-transferring flavoprotein <=> Crotonoyl-CoA + Reduced electron-transferring flavoprotein + CO2 (R02488, EC 1.3.8.6). Catalysed by glutaryl-CoA dehydrogenase: SABB_01619.
- Hydroxypyruvate <=> D-Glycerate. D-Glycerate + NAD+ <=> Hydroxypyruvate + NADH + H+ (R01388, EC 1.1.1.26). Catalysed by glyoxylate reductase: gyaR (SABB_00900).
- D-Glycerate <=> 2-Phospho-D-glycerate. D-Glycerate + ATP <=> 2-Phospho-D-glycerate + ADP (R08572, EC 2.7.1.165). Catalysed by glycerate 2-kinase: SABB_00792, SABB_01244.
- 2-Phosphoglycolate <=> Glycolate. 2-Phosphoglycolate + H2O <=> Glycolate + Orthophosphate (R01334, EC 3.1.3.18). Catalysed by phosphoglycolate phosphatase: SABB_00606, SABB_00623.
- Uridine <=> alpha-D-Ribose 1-phosphate. Uridine + Orthophosphate <=> Uracil + alpha-D-Ribose 1-phosphate (R01876, EC 2.4.2.2). Catalysed by pyrimidine-nucleoside phosphorylase: pdp (SABB_02461).
- Guanosine <=> alpha-D-Ribose 1-phosphate. Guanosine + Orthophosphate <=> Guanine + alpha-D-Ribose 1-phosphate (R02147, EC 2.4.2.1). Catalysed by purine-nucleoside phosphorylase: deoD (SABB_01705), SABB_02463; purine-nucleoside/S-methyl-5'-thioadenosine phosphorylase / adenosine deaminase: SABB_00317.
- Adenylyl-[sulfur-carrier protein] <=> Thiocarboxy-[sulfur-carrier protein]. [Enzyme]-S-sulfanylcysteine + Adenylyl-[sulfur-carrier protein] + Reduced acceptor <=> AMP + Thiocarboxy-[sulfur-carrier protein] + [Enzyme]-cysteine + Acceptor (R07461, EC 2.8.1.4). Catalysed by tRNA uracil 4-sulfurtransferase: thiI (SABB_01841).
- 4-Amino-5-hydroxymethyl-2-methylpyrimidine diphosphate + 2-(2-Carboxy-4-methylthiazol-5-yl)ethyl phosphate <=> Thiamin monophosphate. 4-Amino-5-hydroxymethyl-2-methylpyrimidine diphosphate + 2-(2-Carboxy-4-methylthiazol-5-yl)ethyl phosphate <=> Thiamin monophosphate + Diphosphate + CO2 (R10712, EC 2.5.1.3). Catalysed by thiamine-phosphate pyrophosphorylase: thiE.
- 2-Methoxy-6-all-trans-polyprenyl-1,4-benzoquinol <=> 5-Methoxy-2-methyl-3-(all-trans-polyprenyl)benzene-1,4-diol. S-Adenosyl-L-methionine + 2-Methoxy-6-all-trans-polyprenyl-1,4-benzoquinol <=> S-Adenosyl-L-homocysteine + 5-Methoxy-2-methyl-3-(all-trans-polyprenyl)benzene-1,4-diol (R09737, EC 2.1.1.201). Catalysed by demethylmenaquinone methyltransferase / 2-methoxy-6-polyprenyl-1,4-benzoquinol methylase: ubiE.
- Xylitol <=> D-Xylulose. Xylitol + NAD+ <=> D-Xylulose + NADH + H+ (R01896, EC 1.1.1.14). Catalysed by L-iditol 2-dehydrogenase: SABB_01603, gutB (SABB_01604).
- N-Succinyl-LL-2,6-diaminoheptanedioate <=> LL-2,6-Diaminoheptanedioate. N-Succinyl-LL-2,6-diaminoheptanedioate + H2O <=> Succinate + LL-2,6-Diaminoheptanedioate (R02734, EC 3.5.1.18). Catalysed by succinyl-diaminopimelate desuccinylase: SABB_01876, dapE (SABB_04265).
- 3-Oxoadipyl-CoA <=> Succinyl-CoA. Succinyl-CoA + Acetyl-CoA <=> CoA + 3-Oxoadipyl-CoA (R00829, EC 2.3.1.16). Catalysed by acetyl-CoA acyltransferase: SABB_01621.
- 2,5-Diamino-6-(5-phospho-D-ribosylamino)pyrimidin-4(3H)-one <=> 2,5-Diamino-6-(5-phospho-D-ribitylamino)pyrimidin-4(3H)-one. 2,5-Diamino-6-(5-phospho-D-ribosylamino)pyrimidin-4(3H)-one + NADH + H+ <=> 2,5-Diamino-6-(5-phospho-D-ribitylamino)pyrimidin-4(3H)-one + NAD+ (R09375, EC 1.1.1.302). Catalysed by 2,5-diamino-6-(ribosylamino)-4(3H)-pyrimidinone 5'-phosphate reductase: SABB_02279.
- Nicotinate D-ribonucleotide <=> Deamino-NAD+. ATP + Nicotinate D-ribonucleotide <=> Diphosphate + Deamino-NAD+ (R03005, EC 2.7.7.18). Catalysed by nicotinate-nucleotide adenylyltransferase: SABB_06174.
- Deamino-NAD+ <=> NAD+. ATP + Deamino-NAD+ + Ammonia <=> AMP + Diphosphate + NAD+ (R00189, EC 6.3.1.5). Catalysed by NAD+ synthase: nadE (SABB_02337).
- L-Leucine <=> 4-Methyl-2-oxopentanoate. L-Leucine + 2-Oxoglutarate <=> 4-Methyl-2-oxopentanoate + L-Glutamate (R01090, EC 2.6.1.42). Catalysed by branched-chain amino acid aminotransferase: ilvE.
- 4-Methyl-2-oxopentanoate + Thiamin diphosphate <=> 3-Methyl-1-hydroxybutyl-ThPP + CO2 (R07601, EC 1.2.4.4). Catalysed by 2-oxoisovalerate dehydrogenase E1 component subunit alpha: SABB_00440; 2-oxoisovalerate dehydrogenase E1 component subunit beta: SABB_00439.
- 3-Methyl-1-hydroxybutyl-ThPP + Enzyme N6-(lipoyl)lysine <=> [Dihydrolipoyllysine-residue (2-methylpropanoyl)transferase] S-(3-methylbutanoyl)dihydrolipoyllysine + Thiamin diphosphate (R07602, EC 1.2.4.4). Catalysed by 2-oxoisovalerate dehydrogenase E1 component subunit alpha: SABB_00440; 2-oxoisovalerate dehydrogenase E1 component subunit beta: SABB_00439.
- [Dihydrolipoyllysine-residue (2-methylpropanoyl)transferase] S-(3-methylbutanoyl)dihydrolipoyllysine <=> 3-Methylbutanoyl-CoA + Enzyme N6-(dihydrolipoyl)lysine. 3-Methylbutanoyl-CoA + Enzyme N6-(dihydrolipoyl)lysine <=> CoA + [Dihydrolipoyllysine-residue (2-methylpropanoyl)transferase] S-(3-methylbutanoyl)dihydrolipoyllysine (R04097, EC 2.3.1.168). Catalysed by 2-oxoisovalerate dehydrogenase E2 component (dihydrolipoyl transacylase): bfmBB (SABB_00438).
- D-Fructose 6-phosphate <=> D-Mannose 6-phosphate. D-Mannose 6-phosphate <=> D-Fructose 6-phosphate (R00772, EC 5.3.1.8). Catalysed by mannose-6-phosphate isomerase: SABB_02051, manA1 (SABB_04506).
- 4-(Cytidine 5'-diphospho)-2-C-methyl-D-erythritol <=> 2-Phospho-4-(cytidine 5'-diphospho)-2-C-methyl-D-erythritol. 4-(Cytidine 5'-diphospho)-2-C-methyl-D-erythritol + ATP <=> 2-Phospho-4-(cytidine 5'-diphospho)-2-C-methyl-D-erythritol + ADP (R05634, EC 2.7.1.148). Catalysed by 4-diphosphocytidyl-2-C-methyl-D-erythritol kinase: ispE (SABB_02550).
- Anthraniloyl-CoA <=> 2-Methylquinolin-4-ol. Anthraniloyl-CoA + 2 Malonyl-CoA <=> 2-Methylquinolin-4-ol + 3 CO2 + 3 CoA (R12049, EC 2.3.1.-). Catalysed by acyl carrier protein: acpP (SABB_00274).
- Indoleglycerol phosphate <=> Indole. Indoleglycerol phosphate <=> Indole + D-Glyceraldehyde 3-phosphate (R02340, EC 4.2.1.20). Catalysed by tryptophan synthase alpha chain: trpA; tryptophan synthase beta chain: trpB.
- Acetate <=> Acetyl-CoA. ATP + Acetate + CoA <=> AMP + Diphosphate + Acetyl-CoA (R00235, EC 6.2.1.1). Catalysed by acetyl-CoA synthetase: acsA (SABB_01858), SABB_03160.
- 5,10-Methylenetetrahydrofolate <=> 5-Methyltetrahydrofolate. 5-Methyltetrahydrofolate + NAD+ <=> 5,10-Methylenetetrahydrofolate + NADH + H+ (R07168, EC 1.5.1.54). Catalysed by methionine synthase / methylenetetrahydrofolate reductase (NADH): metH.
- Adenosine <=> Inosine. Adenosine + H2O <=> Inosine + Ammonia (R01560, EC 3.5.4.4). Catalysed by purine-nucleoside/S-methyl-5'-thioadenosine phosphorylase / adenosine deaminase: SABB_00317.
- Inosine <=> Hypoxanthine. Inosine + Orthophosphate <=> Hypoxanthine + alpha-D-Ribose 1-phosphate (R01863, EC 2.4.2.1). Catalysed by purine-nucleoside phosphorylase: deoD, SABB_02463; purine-nucleoside/S-methyl-5'-thioadenosine phosphorylase / adenosine deaminase: SABB_00317.
- Thiamin monophosphate <=> Thiamine. Thiamin monophosphate + H2O <=> Thiamine + Orthophosphate (R02135, EC 3.1.3.1, 3.1.3.100). Catalysed by alkaline phosphatase: SABB_02036; ribosome biogenesis GTPase / thiamine phosphate phosphatase: rsgA (SABB_00284).
- Thiamine <=> Thiamin diphosphate. ATP + Thiamine <=> AMP + Thiamin diphosphate (R00619, EC 2.7.6.2). Catalysed by thiamine pyrophosphokinase: thiN (SABB_02596).
- UDP-N-acetyl-alpha-D-glucosamine <=> UDP-2-acetamido-4-dehydro-2,6-dideoxyglucose. UDP-N-acetyl-alpha-D-glucosamine <=> UDP-2-acetamido-4-dehydro-2,6-dideoxyglucose + H2O (R10266, EC 4.2.1.135). Catalysed by UDP-N-acetylglucosamine 4,6-dehydratase: SABB_06015.
- 2-trans,6-trans-Farnesal <=> Farnesoic acid. 2-trans,6-trans-Farnesal + NAD+ + H2O <=> Farnesoic acid + NADH + H+ (R08146, EC 1.2.1.3). Catalysed by aldehyde dehydrogenase (NAD+): aldA (SABB_01674), SABB_02447.
- L-Threonine <=> 2-Oxobutanoate. L-Threonine <=> 2-Oxobutanoate + Ammonia (R00996, EC 4.3.1.19). Catalysed by threonine dehydratase: tdcB (SABB_00076), ilvA (SABB_02486).
- Pimelate <=> Pimeloyl-CoA. ATP + Pimelate + CoA <=> AMP + Diphosphate + Pimeloyl-CoA (R03209, EC 6.2.1.14). Catalysed by 6-carboxyhexanoate--CoA ligase: bioW (SABB_02993).
- 7,8-Dihydroneopterin 3'-triphosphate <=> 6-Pyruvoyltetrahydropterin. 7,8-Dihydroneopterin 3'-triphosphate <=> 6-Pyruvoyltetrahydropterin + Triphosphate (R04286, EC 4.2.3.12). Catalysed by 6-pyruvoyltetrahydropterin/6-carboxytetrahydropterin synthase: queD.
- Ammonia <=> L-Glutamine. ATP + L-Glutamate + Ammonia <=> ADP + Orthophosphate + L-Glutamine (R00253, EC 6.3.1.2). Catalysed by glutamine synthetase: glnA (SABB_00198).
- L-Arginine <=> L-Ornithine + Urea. L-Arginine + H2O <=> L-Ornithine + Urea (R00551, EC 3.5.3.1). Catalysed by arginase: arg (SABB_02485).
- O-Phospho-L-homoserine <=> L-Threonine. O-Phospho-L-homoserine + H2O <=> L-Threonine + Orthophosphate (R01466, EC 4.2.3.1). Catalysed by threonine synthase: thrC (SABB_00179).
- Ascorbate <=> L-Ascorbate 6-phosphate. Protein N(pi)-phospho-L-histidine + Ascorbate <=> Protein histidine + L-Ascorbate 6-phosphate (R07671, EC 2.7.1.194). Catalysed by ascorbate PTS system EIIA or EIIAB component: SABB_01517; ascorbate PTS system EIIB component: SABB_03047; ascorbate PTS system EIIC component: ulaA (SABB_01519).
- L-Serine <=> Pyruvate. L-Serine <=> Pyruvate + Ammonia (R00220, EC 4.3.1.17, 4.3.1.19). Catalysed by L-serine dehydratase: SABB_01152, SABB_01153; threonine dehydratase: tdcB, ilvA.
- 3-Aminopropanal <=> beta-Alanine. 3-Aminopropanal + NAD+ + H2O <=> beta-Alanine + NADH + H+ (R00904, EC 1.2.1.3). Catalysed by aldehyde dehydrogenase (NAD+): aldA, SABB_02447.
- 8-Amino-7-(carboxyamino)nonanoate <=> Dethiobiotin. 8-Amino-7-(carboxyamino)nonanoate + ATP <=> Dethiobiotin + ADP + Orthophosphate (R12934, EC 6.3.3.3). Catalysed by dethiobiotin synthetase: bioD.
- Decaprenol phosphate + UDP-N-acetyl-D-glucosamine <=> GlcNAc-pyrophosphoryldecaprenol. UDP-N-acetyl-D-glucosamine + Decaprenol phosphate <=> UMP + GlcNAc-pyrophosphoryldecaprenol (R12075, EC 2.7.8.35). Catalysed by UDP-GlcNAc:undecaprenyl-phosphate/decaprenyl-phosphate GlcNAc-1-phosphate transferase: tagO (SABB_00797).
- 1D-myo-Inositol 3-phosphate <=> myo-Inositol. 1D-myo-Inositol 3-phosphate + H2O <=> myo-Inositol + Orthophosphate (R01187, EC 3.1.3.25). Catalysed by myo-inositol-1(or 4)-monophosphatase: SABB_01071, SABB_03425.
- N4-Acetylaminobutanal <=> 4-Acetamidobutanoate. N4-Acetylaminobutanal + NAD+ + H2O <=> 4-Acetamidobutanoate + NADH + H+ (R05050, EC 1.2.1.3). Catalysed by aldehyde dehydrogenase (NAD+): aldA, SABB_02447.
- Sulfite <=> Hydrogen sulfide. Hydrogen sulfide + 3 NADP+ + 3 H2O <=> Sulfite + 3 NADPH + 3 H+ (R00858, EC 1.8.1.2). Catalysed by sulfite reductase (NADPH) flavoprotein alpha-component: SABB_02030.
- 1-Acyl-sn-glycerol 3-phosphate <=> Phosphatidate. Phosphatidate + CoA <=> 1-Acyl-sn-glycerol 3-phosphate + Acyl-CoA (R02241, EC 2.3.1.51). Catalysed by 1-acyl-sn-glycerol-3-phosphate acyltransferase: SABB_01852.
- [Lipoyl-carrier protein E2]-N6-octanoyl-L-lysine <=> Enzyme N6-(dihydrolipoyl)lysine. [Lipoyl-carrier protein E2]-N6-octanoyl-L-lysine + [Fe-S] cluster scaffold protein carrying a [4Fe-4S]2+ cluster + 2 S-Adenosyl-L-methionine + 2 Reduced [2Fe-2S] ferredoxin + 8 H+ <=> Enzyme N6-(dihydrolipoyl)lysine + [Fe-S] cluster scaffold protein + 2 Hydrogen sulfide + 4 Fe2+ + 2 L-Methionine + 2 5'-Deoxyadenosine + 2 Oxidized [2Fe-2S] ferredoxin (R12423, EC 2.8.1.8). Catalysed by lipoyl synthase: lipA.
- 2,5-Dioxopentanoate <=> 2-Oxoglutarate. 2,5-Dioxopentanoate + NADP+ + H2O <=> 2-Oxoglutarate + NADPH + H+ (R00264, EC 1.2.1.3). Catalysed by aldehyde dehydrogenase (NAD+): aldA, SABB_02447.
- 3-Phospho-D-glycerate <=> 3-Phosphonooxypyruvate. 3-Phospho-D-glycerate + NAD+ <=> 3-Phosphonooxypyruvate + NADH + H+ (R01513, EC 1.1.1.95). Catalysed by D-3-phosphoglycerate dehydrogenase / 2-oxoglutarate reductase: serA (SABB_01849).
- 4-Aminobutanoate <=> Succinate semialdehyde. 4-Aminobutanoate + 2-Oxoglutarate <=> Succinate semialdehyde + L-Glutamate (R01648, EC 2.6.1.19). Catalysed by 4-aminobutyrate aminotransferase: SABB_02015.
- Phosphatidate <=> CDP-diacylglycerol. CTP + Phosphatidate <=> Diphosphate + CDP-diacylglycerol (R01799, EC 2.7.7.41). Catalysed by phosphatidate cytidylyltransferase: cdsA (SABB_00245).
- L-Arogenate <=> L-Phenylalanine. L-Arogenate <=> L-Phenylalanine + H2O + CO2 (R00691, EC 4.2.1.51). Catalysed by prephenate dehydratase: pheA.
- L-Glutamate 5-semialdehyde <=> L-Glutamate. L-Glutamate 5-semialdehyde + NADP+ + H2O <=> L-Glutamate + NADPH + H+ (R13148, EC 1.2.1.88). Catalysed by 1-pyrroline-5-carboxylate dehydrogenase: rocA (SABB_01129).
- Nitrate <=> Nitrite. Nitrate + Hydroquinone <=> Nitrite + Quinone + H2O (R09497, EC 1.7.5.1). Catalysed by nitrate reductase / nitrite oxidoreductase, alpha subunit: narG; nitrate reductase / nitrite oxidoreductase, beta subunit: SABB_06294; nitrate reductase gamma subunit: narI.
- D-Glucose 1-phosphate <=> D-Glucose 6-phosphate (R08639, EC 5.4.2.2). Catalysed by phosphoglucomutase: pgcA.
- Hexadecanoic acid <=> Palmitoyl-CoA. ATP + Hexadecanoic acid + CoA <=> AMP + Palmitoyl-CoA + Diphosphate (R01280, EC 6.2.1.3). Catalysed by long-chain-fatty-acid---CoA ligase: SABB_01618.
- D-Ribose 5-phosphate <=> 5-Phospho-alpha-D-ribose 1-diphosphate. ATP + D-Ribose 5-phosphate <=> AMP + 5-Phospho-alpha-D-ribose 1-diphosphate (R01049, EC 2.7.6.1). Catalysed by ribose-phosphate pyrophosphokinase: prs (SABB_03275).
- D-Ribose 5-phosphate + D-Glyceraldehyde 3-phosphate + L-Glutamine <=> Pyridoxal phosphate. D-Ribose 5-phosphate + D-Glyceraldehyde 3-phosphate + L-Glutamine <=> Pyridoxal phosphate + L-Glutamate + 3 H2O + Orthophosphate (R10089, EC 4.3.3.6). Catalysed by pyridoxal 5'-phosphate synthase pdxS subunit: pdxS (SABB_00569); pyridoxal 5'-phosphate synthase pdxT subunit: pdxT (SABB_00570).
- 2-Oxoadipate <=> Glutaryl-CoA. 2-Oxoadipate + CoA + NAD+ <=> Glutaryl-CoA + CO2 + NADH + H+ (R01933, EC 1.2.1.-). Catalysed by dihydrolipoyl dehydrogenase: bfmBC, pdhD; 2-oxoglutarate dehydrogenase E2 component (dihydrolipoamide succinyltransferase): odhB.
- Malonyl-[acyl-carrier protein] + Hexadecanoyl-[acp] <=> 3-Oxostearoyl-[acp]. Hexadecanoyl-[acp] + Malonyl-[acyl-carrier protein] <=> 3-Oxostearoyl-[acp] + Acyl-carrier protein + CO2 (R07762, EC 2.3.1.179). Catalysed by 3-oxoacyl-[acyl-carrier-protein] synthase II: fabF.
- 3-Oxostearoyl-[acp] <=> (3R)-3-Hydroxyoctadecanoyl-[acyl-carrier protein]. 3-Oxostearoyl-[acp] + NADPH + H+ <=> (3R)-3-Hydroxyoctadecanoyl-[acyl-carrier protein] + NADP+ (R07763, EC 1.1.1.100). Catalysed by 3-oxoacyl-[acyl-carrier protein] reductase: SABB_00226, SABB_06140.
- (3R)-3-Hydroxyoctadecanoyl-[acyl-carrier protein] <=> (2E)-Octadecenoyl-[acp]. (3R)-3-Hydroxyoctadecanoyl-[acyl-carrier protein] <=> (2E)-Octadecenoyl-[acp] + H2O (R07764, EC 2.3.1.-, 4.2.1.-). Catalysed by 3-hydroxyacyl-[acyl-carrier-protein] dehydratase: fabZ.
- (2E)-Octadecenoyl-[acp] <=> Octadecanoyl-[acyl-carrier protein]. (2E)-Octadecenoyl-[acp] + NADH + H+ <=> Octadecanoyl-[acyl-carrier protein] + NAD+ (R07765, EC 1.3.1.9). Catalysed by enoyl-[acyl-carrier protein] reductase I: fabI.
- Octanoic acid <=> [Lipoyl-carrier protein E2]-N6-octanoyl-L-lysine. ATP + Octanoic acid + Lipoyl-carrier protein E2 <=> [Lipoyl-carrier protein E2]-N6-octanoyl-L-lysine + AMP + Diphosphate (R12429, EC 6.3.1.20). Catalysed by lipoate---protein ligase: SABB_00995, SABB_01521.
- Retinol <=> Retinal. Retinol + NAD+ <=> Retinal + NADH + H+ (R02124, EC 1.1.1.1). Catalysed by alcohol dehydrogenase, propanol-preferring: adh (SABB_00656).
- CoA <=> Acyl-carrier protein. CoA + Apo-[acyl-carrier protein] <=> Adenosine 3',5'-bisphosphate + Acyl-carrier protein (R01625, EC 2.7.8.7). Catalysed by holo-[acyl-carrier protein] synthase: acpS (SABB_02400).
- 3-Oxopropanoate <=> beta-Alanine. beta-Alanine + 2-Oxoglutarate <=> 3-Oxopropanoate + L-Glutamate (R00908, EC 2.6.1.19). Catalysed by 4-aminobutyrate aminotransferase: SABB_02015.
- Propanoyl-CoA <=> Propanoyl phosphate. Propanoyl-CoA + Orthophosphate <=> Propanoyl phosphate + CoA (R00921, EC 2.3.1.8). Catalysed by phosphate acetyltransferase: pta.
- Propanoyl-CoA <=> 2-Methylacetoacetyl-CoA. Propanoyl-CoA + Acetyl-CoA <=> CoA + 2-Methylacetoacetyl-CoA (R00927, EC 2.3.1.16). Catalysed by acetyl-CoA acyltransferase: SABB_01621.
- Propanoyl-CoA <=> Enzyme N6-(S-propyldihydrolipoyl)lysine. Propanoyl-CoA + Enzyme N6-(dihydrolipoyl)lysine <=> CoA + Enzyme N6-(S-propyldihydrolipoyl)lysine (R10998, EC 2.3.1.168). Catalysed by 2-oxoisovalerate dehydrogenase E2 component (dihydrolipoyl transacylase): bfmBB.
- L-Glutamate <=> L-Glutamine. L-Glutamine + H2O <=> L-Glutamate + Ammonia (R00256, EC 3.5.1.2, 6.3.5.5). Catalysed by carbamoyl-phosphate synthase large subunit: carB; carbamoyl-phosphate synthase small subunit: carA; phosphoribosylformylglycinamidine synthase subunit PurQ / glutaminase: purQ.
- 2-Oxoglutaramate <=> 2-Oxoglutarate. 2-Oxoglutaramate + H2O <=> 2-Oxoglutarate + Ammonia (R00269, EC 3.5.1.3). Catalysed by omega-amidase: SABB_02511.
- L-Glutamate <=> D-Glutamate (R00260, EC 5.1.1.3). Catalysed by glutamate racemase: murI (SABB_00348).
- 2-Oxoglutarate <=> L-Glutamate. 2 L-Glutamate + NADP+ <=> L-Glutamine + 2-Oxoglutarate + NADPH + H+ (R00114, EC 1.4.1.13). Catalysed by glutamate synthase (NADPH) large chain: gltA; glutamate synthase (NADPH) small chain: gltB.
- L-Glutamate <=> (S)-1-Pyrroline-5-carboxylate. (S)-1-Pyrroline-5-carboxylate + NAD+ + 2 H2O <=> L-Glutamate + NADH + H+ (R00707, EC 1.2.1.88). Catalysed by 1-pyrroline-5-carboxylate dehydrogenase: rocA.
- 2-Oxoglutarate <=> L-Glutamate. L-Glutamate + NAD+ + H2O <=> 2-Oxoglutarate + Ammonia + NADH + H+ (R00243, EC 1.4.1.2). Catalysed by glutamate dehydrogenase: gluD (SABB_03826).
- L-erythro-4-Hydroxyglutamate <=> L-1-Pyrroline-3-hydroxy-5-carboxylate. L-1-Pyrroline-3-hydroxy-5-carboxylate + NAD+ + 2 H2O <=> L-erythro-4-Hydroxyglutamate + NADH + H+ (R04444, EC 1.2.1.88). Catalysed by 1-pyrroline-5-carboxylate dehydrogenase: rocA.
- L-erythro-4-Hydroxyglutamate <=> L-1-Pyrroline-3-hydroxy-5-carboxylate. L-1-Pyrroline-3-hydroxy-5-carboxylate + NADP+ + 2 H2O <=> L-erythro-4-Hydroxyglutamate + NADPH + H+ (R04445, EC 1.2.1.88). Catalysed by 1-pyrroline-5-carboxylate dehydrogenase: rocA.
- L-erythro-4-Hydroxyglutamate <=> L-4-Hydroxyglutamate semialdehyde. L-erythro-4-Hydroxyglutamate + NADH + H+ <=> L-4-Hydroxyglutamate semialdehyde + NAD+ + H2O (R05051, EC 1.2.1.88). Catalysed by 1-pyrroline-5-carboxylate dehydrogenase: rocA.
- (4R)-4-Hydroxy-2-oxoglutarate <=> L-erythro-4-Hydroxyglutamate. D-Aspartate + (4R)-4-Hydroxy-2-oxoglutarate <=> Oxaloacetate + L-erythro-4-Hydroxyglutamate (R05053, EC 2.6.1.21). Catalysed by D-alanine transaminase: dat (SABB_01875).
- Pyridoxine <=> Pyridoxine phosphate. ATP + Pyridoxine <=> ADP + Pyridoxine phosphate (R01909, EC 2.7.1.35). Catalysed by pyridoxine kinase: pdxK (SABB_00629).
- Glycine <=> L-2-Amino-3-oxobutanoic acid. Acetyl-CoA + Glycine <=> CoA + L-2-Amino-3-oxobutanoic acid (R00371, EC 2.3.1.29). Catalysed by glycine C-acetyltransferase: SABB_00601.
- Glycine <=> L-Threonine. L-Threonine <=> Glycine + Acetaldehyde (R00751, EC 4.1.2.48). Catalysed by threonine aldolase: ltaE (SABB_00191).
- Ammonia <=> Carbamoyl phosphate. ATP + Ammonia + HCO3- <=> ADP + Carbamoyl phosphate + H2O (R00150, EC 2.7.2.2). Catalysed by carbamate kinase: arcC2 (SABB_02041), arcC1 (SABB_02824).
- Acetate <=> Acetyl adenylate. ATP + Acetate <=> Diphosphate + Acetyl adenylate (R00316, EC 6.2.1.1). Catalysed by acetyl-CoA synthetase: acsA, SABB_03160.
- Acetyl adenylate <=> Acetyl-CoA. Acetyl adenylate + CoA <=> AMP + Acetyl-CoA (R00236, EC 6.2.1.1). Catalysed by acetyl-CoA synthetase: acsA, SABB_03160.
- Acetaldehyde <=> Acetate. Acetaldehyde + NAD+ + H2O <=> Acetate + NADH + H+ (R00710, EC 1.2.1.3). Catalysed by aldehyde dehydrogenase (NAD+): aldA, SABB_02447.
- (S)-Lactate <=> Lactoyl-CoA. Lactoyl-CoA + Propanoate <=> (S)-Lactate + Propanoyl-CoA (R01449, EC 2.8.3.1). Catalysed by propionate CoA-transferase: SABB_03074.
- (R)-Lactate <=> Methylglyoxal. (R)-Lactate <=> Methylglyoxal + H2O (R09796, EC 4.2.1.130). Catalysed by D-lactate dehydratase / protein deglycase: hchA (SABB_00602).
- Pyruvate <=> Acetyl phosphate. Pyruvate + Orthophosphate + Oxygen <=> Acetyl phosphate + Hydrogen peroxide + CO2 (R00207, EC 1.2.3.3). Catalysed by pyruvate oxidase: SABB_01144.
- Acetyl phosphate <=> Acetate. Acetyl phosphate + H2O <=> Acetate + Orthophosphate (R00317, EC 3.6.1.7). Catalysed by acylphosphatase: acyP (SABB_02789).
- Pyruvate <=> Acetyl-CoA. Acetyl-CoA + Formate <=> CoA + Pyruvate (R00212, EC 2.3.1.54). Catalysed by formate C-acetyltransferase: pflB (SABB_01626).
- Pyruvate <=> (S)-Lactate. (S)-Lactate + NAD+ <=> Pyruvate + NADH + H+ (R00703, EC 1.1.1.27). Catalysed by L-lactate dehydrogenase: ldh1 (SABB_01611), ldh2 (SABB_02013).
- Pyruvate <=> (R)-Lactate. (R)-Lactate + NAD+ <=> Pyruvate + NADH + H+ (R00704, EC 1.1.1.28). Catalysed by D-lactate dehydrogenase: SABB_01125, ldhD (SABB_01159).
- Pyruvate <=> L-Cysteine. L-Cysteine + H2O <=> Hydrogen sulfide + Pyruvate + Ammonia (R00782, EC 4.4.1.1, 4.4.1.13). Catalysed by cysteine-S-conjugate beta-lyase: metC; cystathionine gamma-lyase / homocysteine desulfhydrase: mccB.
- L-Cystine <=> Thiocysteine. L-Cystine + H2O <=> Pyruvate + Ammonia + Thiocysteine (R02408, EC 4.4.1.1, 4.4.1.13). Catalysed by cysteine-S-conjugate beta-lyase: metC; cystathionine gamma-lyase / homocysteine desulfhydrase: mccB.
- Pyruvate <=> D-Alanine. D-Alanine + 2-Oxoglutarate <=> Pyruvate + D-Glutamate (R01148, EC 2.6.1.21). Catalysed by D-alanine transaminase: dat.
- D-Alanine <=> D-Alanyl-D-alanine. ATP + 2 D-Alanine <=> ADP + Orthophosphate + D-Alanyl-D-alanine (R01150, EC 6.3.2.4). Catalysed by D-alanine-D-alanine ligase: ddl (SABB_02411).
- D-Alanine <=> O-D-Alanyl-poly(ribitol phosphate). ATP + D-Alanine + Poly(ribitol phosphate) <=> AMP + Diphosphate + O-D-Alanyl-poly(ribitol phosphate) (R02718, EC 6.1.1.13). Catalysed by D-alanine--poly(phosphoribitol) ligase subunit 1: dltA (SABB_00901); D-alanine--poly(phosphoribitol) ligase subunit 2: dltC (SABB_00903).
- Pyruvate <=> D-Alanine. D-Amino acid + Pyruvate <=> 2-Oxo acid + D-Alanine (R01344, EC 2.6.1.21). Catalysed by D-alanine transaminase: dat.
- L-Cysteine + [Enzyme]-cysteine <=> [Enzyme]-S-sulfanylcysteine. [Enzyme]-cysteine + L-Cysteine <=> [Enzyme]-S-sulfanylcysteine + L-Alanine (R07460, EC 2.8.1.7). Catalysed by cysteine desulfurase: SABB_00540, SABB_01842.
- Phosphoenolpyruvate <=> Pyruvate. Nucleoside triphosphate + Pyruvate <=> NDP + Phosphoenolpyruvate (R02320, EC 2.7.1.40). Catalysed by pyruvate kinase: pyk.
- Glyoxylate <=> Glycolate. Glycolate + NAD+ <=> Glyoxylate + NADH + H+ (R00717, EC 1.1.1.26). Catalysed by glyoxylate reductase: gyaR.
- 2-Oxoglutarate <=> Succinyl-CoA. 2-Oxoglutarate + CoA + NAD+ <=> Succinyl-CoA + CO2 + NADH + H+ (R08549, EC 1.2.1.105). Catalysed by 2-oxoglutarate dehydrogenase E1 component: odhA; dihydrolipoyl dehydrogenase: bfmBC, pdhD; 2-oxoglutarate dehydrogenase E2 component (dihydrolipoamide succinyltransferase): odhB.
- D-Glutamate <=> D-Glutamine. D-Glutamine + H2O <=> D-Glutamate + Ammonia (R01579, EC 3.5.1.2). Catalysed by phosphoribosylformylglycinamidine synthase subunit PurQ / glutaminase: purQ.
- 2-Hydroxy-6-oxoocta-2,4,7-trienoate <=> 3-Vinylcatechol. 3-Vinylcatechol + Oxygen <=> 2-Hydroxy-6-oxoocta-2,4,7-trienoate (R05404, EC 1.13.11.2). Catalysed by catechol 2,3-dioxygenase: SABB_00310, SABB_01161.
- (S)-Methylmalonate semialdehyde <=> Methylmalonate. (S)-Methylmalonate semialdehyde + NAD+ + H2O <=> Methylmalonate + NADH + H+ (R03869, EC 1.2.1.3). Catalysed by aldehyde dehydrogenase (NAD+): aldA, SABB_02447.
- 2-Methylpropanoyl-CoA <=> [Dihydrolipoyllysine-residue (2-methylpropanoyl)transferase] S-(2-methylpropanoyl)dihydrolipoyllysine. 2-Methylpropanoyl-CoA + Enzyme N6-(dihydrolipoyl)lysine <=> CoA + [Dihydrolipoyllysine-residue (2-methylpropanoyl)transferase] S-(2-methylpropanoyl)dihydrolipoyllysine (R02662, EC 2.3.1.168). Catalysed by 2-oxoisovalerate dehydrogenase E2 component (dihydrolipoyl transacylase): bfmBB.

Name of this pathway: Metabolic pathways - Staphylococcus aureus Bmb9393 (MRSA)
KEGG pathway saur01100
